One subsystem of 36834.9 (emmamglass/ProbioticsAndWomensHealth), a genome-scale metabolic model of Clostridium celatum: 9 reactions and 5 genes.
The model file names no subsystems; reactions are grouped by the subsystem or pathway that their identifiers have in BiGG, VMH, KEGG or MetaCyc, so a group may be only a fragment of its pathway.
Gene identifiers with a prefix, such as cbt:CLH_0760, appear to be sequence matches in KEGG and can belong to other species.

1. Valine Transaminase, EC 2.6.1.42, 2.6.1.6
   L-Valine + 2-Oxoglutarate ⇌ 3-Methyl-2-oxobutanoate + L-Glutamate  (cytosol)
   Genes: cbt:CLH_0760 or csep:CP523_03160

2. Isoleucine Transaminase, EC 2.6.1.42
   L-Isoleucine + 2-Oxoglutarate ⇌ 3MOP + L-Glutamate  (cytosol)
   Genes: cbt:CLH_0760 or csep:CP523_03160

3. BRANCHED-CHAINAMINOTRANSFERLEU-RXN, EC 2.6.1.42, 2.6.1.6, 2.6.1.67
   L-Leucine + 2-Oxoglutarate ⇌ 4MOP + L-Glutamate  (cytosol)
   Genes: cbt:CLH_0760 or csep:CP523_03160

4. 3-methyl-2-oxobutanoate dehydrogenase, 4-Methyl-2-oxopentanoate transforming, EC 1.2.4.4
   TPP + H+ + 4MOP ⇌ 3-Methyl-1-hydroxybutyl-TPP + CO2  (cytosol)
   Genes: vbs:EGM51_15505

5. 3-methyl-2-oxobutanoate dehydrogenase, 3-Methyl-2-oxopentanoate transforming, EC 1.2.4.4
   TPP + H+ + 3MOP ⇌ 2-Methyl-1-hydroxybutyl-TPP + CO2  (cytosol)
   Genes: vbs:EGM51_15505

6. 3-methyl-2-oxobutanoate dehydrogenase, EC 1.2.4.4
   TPP + H+ + 3-Methyl-2-oxobutanoate ⇌ CO2 + 2-Methyl-1-hydroxypropyl-TPP  (cytosol)
   Genes: vbs:EGM51_15505

7. 3-methyl-2-oxobutanoate dehydrogenase, 2-Methyl-1-hydroxypropyl-ThPP transforming, EC 1.2.4.4
   2-Methyl-1-hydroxypropyl-TPP + Lipoamide ⇌ TPP + S-(2-Methylpropionyl)-dihydrolipoamide  (cytosol)
   Genes: vbs:EGM51_15505

8. (S)-Methylmalonate semialdehyde:NAD+ oxidoreductase, EC 1.2.1.3
   3-Oxo-2-methylpropanoate + H2O + NAD ⇌ Methylmalonate + NADH + 2 H+  (cytosol)
   Genes: cchv:BTM20_12745

9. 3-Hydroxy-2-methylpropanoate:NAD+ oxidoreductase, EC 1.1.1.31, 1.1.1.35
   (2R)-3-hydroxy-2-methylpropanoate + NAD ⇌ (2S)-2-methyl-3-oxopropanoate + NADH + H+  (cytosol)
   Genes: aarg:Aargi30884_29580

Genes: cbt:CLH_0760, csep:CP523_03160, vbs:EGM51_15505, cchv:BTM20_12745, aarg:Aargi30884_29580

Subsystem: Valine, leucine and isoleucine degradation